D-galactose degradation IV in an organism or community that the file does not name
Subsystem of azospira_genomic (mishakula-group/community_sampling), a genome-scale metabolic model of an organism or community that the file does not name. It holds 26 reactions and 2 genes.
The model file names no subsystems; reactions are grouped by the subsystem or pathway that their identifiers have in BiGG, VMH, KEGG or MetaCyc, so a group may be only a fragment of its pathway.

1. Glycerol:NAD+ oxidoreductase, EC 1.1.1.1
   NAD0 [oryzae_c] + Glycerol0 [oryzae_c] + 0.01 oryzae_ALCD19_oryzae_c upper bound [fraction_reaction] ⇌ H+0 [oryzae_c] + NADH0 [oryzae_c] + D-Glyceraldehyde0 [oryzae_c] + 0.01 oryzae_ALCD19_oryzae_c lower bound [fraction_reaction]
   Genes: oryzae_NC_016616_1_2241610_2242659 or oryzae_NC_016616_1_2369822_2368815

2. Glycerol:NADP+ oxidoreductase, EC 1.1.1.2
   NADP0 [oryzae_c] + Glycerol0 [oryzae_c] + 0.01 oryzae_ALCD19y_oryzae_c upper bound [fraction_reaction] ⇌ H+0 [oryzae_c] + NADPH0 [oryzae_c] + D-Glyceraldehyde0 [oryzae_c] + 0.01 oryzae_ALCD19y_oryzae_c lower bound [fraction_reaction]
   Genes: oryzae_NC_016616_1_2241610_2242659

3. xylitol:NADP+ oxidoreductase, EC 1.1.1.21, 1.1.1.139
   NADP0 [oryzae_c] + Xylitol0 [oryzae_c] + 0.01 oryzae_XYLR_oryzae_c upper bound [fraction_reaction] ⇌ H+0 [oryzae_c] + NADPH0 [oryzae_c] + Xylose0 [oryzae_c] + 0.01 oryzae_XYLR_oryzae_c lower bound [fraction_reaction]
   Genes: oryzae_NC_016616_1_2241610_2242659

4. L-Arabitol:NAD+ 1-oxidoreductase, EC 1.1.1.21, 1.1.1.139
   NAD0 [oryzae_c] + L-Lyxitol0 [oryzae_c] + 0.01 oryzae_rxn01290_oryzae_c0_oryzae_c upper bound [fraction_reaction] ⇌ H+0 [oryzae_c] + NADH0 [oryzae_c] + L-Arabinose0 [oryzae_c] + 0.01 oryzae_rxn01290_oryzae_c0_oryzae_c lower bound [fraction_reaction]
   Genes: oryzae_NC_016616_1_2241610_2242659

5. L-Arabitol:NADP+ 1-oxidoreductase, EC 1.1.1.21, 1.1.1.139
   NADP0 [oryzae_c] + L-Lyxitol0 [oryzae_c] + 0.01 oryzae_rxn01291_oryzae_c0_oryzae_c upper bound [fraction_reaction] ⇌ H+0 [oryzae_c] + NADPH0 [oryzae_c] + L-Arabinose0 [oryzae_c] + 0.01 oryzae_rxn01291_oryzae_c0_oryzae_c lower bound [fraction_reaction]
   Genes: oryzae_NC_016616_1_2241610_2242659

6. D-Glucitol:NADP+ 1-oxidoreductase, EC 1.1.1.21, 1.1.1.139
   NADP0 [oryzae_c] + Sorbitol0 [oryzae_c] + 0.01 oryzae_rxn01310_oryzae_c0_oryzae_c upper bound [fraction_reaction] ⇌ H+0 [oryzae_c] + D-Glucose0 [oryzae_c] + NADPH0 [oryzae_c] + 0.01 oryzae_rxn01310_oryzae_c0_oryzae_c lower bound [fraction_reaction]
   Genes: oryzae_NC_016616_1_2241610_2242659

7. (R)-Lactaldehyde:NAD+ oxidoreductase, EC 1.1.1.21, 1.1.1.139
   NAD0 [oryzae_c] + D-Lactaldehyde0 [oryzae_c] + 0.01 oryzae_LALDD2_oryzae_c upper bound [fraction_reaction] ⇌ H+0 [oryzae_c] + NADH0 [oryzae_c] + 2-Oxopropanal0 [oryzae_c] + 0.01 oryzae_LALDD2_oryzae_c lower bound [fraction_reaction]
   Genes: oryzae_NC_016616_1_2241610_2242659

8. Lactaldehyde:NAD+ 1-oxidoreductase, EC 1.1.1.21, 1.1.1.139
   NAD0 [oryzae_c] + L-Lactaldehyde0 [oryzae_c] + 0.01 oryzae_ALCD22_L_oryzae_c upper bound [fraction_reaction] ⇌ H+0 [oryzae_c] + NADH0 [oryzae_c] + 2-Oxopropanal0 [oryzae_c] + 0.01 oryzae_ALCD22_L_oryzae_c lower bound [fraction_reaction]
   Genes: oryzae_NC_016616_1_2241610_2242659

9. Propane-1,2-diol:NAD+ 1-oxidoreductase, EC 1.1.1.21, 1.1.1.139
   NADP0 [oryzae_c] + 1,2-Propanediol0 [oryzae_c] + 0.01 oryzae_rxn01879_oryzae_c0_oryzae_c upper bound [fraction_reaction] ⇌ H+0 [oryzae_c] + NADPH0 [oryzae_c] + L-Lactaldehyde0 [oryzae_c] + 0.01 oryzae_rxn01879_oryzae_c0_oryzae_c lower bound [fraction_reaction]
   Genes: oryzae_NC_016616_1_2241610_2242659

10. Alditol:NAD+ 1-oxidoreductase, EC 1.1.1.21, 1.1.1.139
   NAD0 [oryzae_c] + Alditol0 [oryzae_c] + 0.01 oryzae_rxn06252_oryzae_c0_oryzae_c upper bound [fraction_reaction] ⇌ H+0 [oryzae_c] + NADH0 [oryzae_c] + Aldose0 [oryzae_c] + 0.01 oryzae_rxn06252_oryzae_c0_oryzae_c lower bound [fraction_reaction]
   Genes: oryzae_NC_016616_1_2241610_2242659

11. Alditol:NADP+ 1-oxidoreductase, EC 1.1.1.21, 1.1.1.139
   NADP0 [oryzae_c] + Alditol0 [oryzae_c] + 0.01 oryzae_rxn06253_oryzae_c0_oryzae_c upper bound [fraction_reaction] ⇌ H+0 [oryzae_c] + NADPH0 [oryzae_c] + Aldose0 [oryzae_c] + 0.01 oryzae_rxn06253_oryzae_c0_oryzae_c lower bound [fraction_reaction]
   Genes: oryzae_NC_016616_1_2241610_2242659

12. galactitol:NAD+ 1-oxidoreductase, EC 1.1.1.21, 1.1.1.139
   H+0 [oryzae_c] + NADH0 [oryzae_c] + Galactose0 [oryzae_c] + 0.01 oryzae_rxn11551_oryzae_c0_oryzae_c upper bound [fraction_reaction] ⇌ NAD0 [oryzae_c] + Dulcose0 [oryzae_c] + 0.01 oryzae_rxn11551_oryzae_c0_oryzae_c lower bound [fraction_reaction]
   Genes: oryzae_NC_016616_1_2241610_2242659

13. galactitol:NADP+ 1-oxidoreductase, EC 1.1.1.21, 1.1.1.139
   H+0 [oryzae_c] + NADPH0 [oryzae_c] + Galactose0 [oryzae_c] + 0.01 oryzae_GALOR_oryzae_c upper bound [fraction_reaction] ⇌ NADP0 [oryzae_c] + Dulcose0 [oryzae_c] + 0.01 oryzae_GALOR_oryzae_c lower bound [fraction_reaction]
   Genes: oryzae_NC_016616_1_2241610_2242659

14. galactitol:NAD+ 1-oxidoreductase, EC 1.1.1.21, 1.1.1.139
   H+0 [oryzae_c] + NADH0 [oryzae_c] + beta D-Galactose0 [oryzae_c] + 0.01 oryzae_rxn15122_oryzae_c0_oryzae_c upper bound [fraction_reaction] ⇌ NAD0 [oryzae_c] + Dulcose0 [oryzae_c] + 0.01 oryzae_rxn15122_oryzae_c0_oryzae_c lower bound [fraction_reaction]
   Genes: oryzae_NC_016616_1_2241610_2242659

15. galactitol:NAD+ 1-oxidoreductase, EC 1.1.1.21, 1.1.1.139
   H+0 [oryzae_c] + NADH0 [oryzae_c] + Galactose0 [oryzae_c] + 0.01 oryzae_rxn15123_oryzae_c0_oryzae_c upper bound [fraction_reaction] ⇌ NAD0 [oryzae_c] + Dulcose0 [oryzae_c] + 0.01 oryzae_rxn15123_oryzae_c0_oryzae_c lower bound [fraction_reaction]
   Genes: oryzae_NC_016616_1_2241610_2242659

16. galactitol:NADP+ 1-oxidoreductase, EC 1.1.1.21, 1.1.1.139
   H+0 [oryzae_c] + NADPH0 [oryzae_c] + beta D-Galactose0 [oryzae_c] + 0.01 oryzae_rxn15126_oryzae_c0_oryzae_c upper bound [fraction_reaction] ⇌ NADP0 [oryzae_c] + Dulcose0 [oryzae_c] + 0.01 oryzae_rxn15126_oryzae_c0_oryzae_c lower bound [fraction_reaction]
   Genes: oryzae_NC_016616_1_2241610_2242659

17. galactitol:NADP+ 1-oxidoreductase, EC 1.1.1.21, 1.1.1.139
   H+0 [oryzae_c] + NADPH0 [oryzae_c] + Galactose0 [oryzae_c] + 0.01 oryzae_rxn15127_oryzae_c0_oryzae_c upper bound [fraction_reaction] ⇌ NADP0 [oryzae_c] + Dulcose0 [oryzae_c] + 0.01 oryzae_rxn15127_oryzae_c0_oryzae_c lower bound [fraction_reaction]
   Genes: oryzae_NC_016616_1_2241610_2242659

18. xylitol:NADP+ oxidoreductase, EC 1.1.1.21, 1.1.1.139
   NADP0 [oryzae_c] + Xylitol0 [oryzae_c] + 0.01 oryzae_rxn15189_oryzae_c0_oryzae_c upper bound [fraction_reaction] ⇌ H+0 [oryzae_c] + NADPH0 [oryzae_c] + alpha-D-Xylose0 [oryzae_c] + 0.01 oryzae_rxn15189_oryzae_c0_oryzae_c lower bound [fraction_reaction]
   Genes: oryzae_NC_016616_1_2241610_2242659

19. xylitol:NADP+ oxidoreductase, EC 1.1.1.21, 1.1.1.139
   NADP0 [oryzae_c] + Xylitol0 [oryzae_c] + 0.01 oryzae_rxn15190_oryzae_c0_oryzae_c upper bound [fraction_reaction] ⇌ H+0 [oryzae_c] + NADPH0 [oryzae_c] + beta-D-Xylose0 [oryzae_c] + 0.01 oryzae_rxn15190_oryzae_c0_oryzae_c lower bound [fraction_reaction]
   Genes: oryzae_NC_016616_1_2241610_2242659

20. L-Arabitol:NAD+ 1-oxidoreductase, EC 1.1.1.21, 1.1.1.139
   NAD0 [oryzae_c] + L-Lyxitol0 [oryzae_c] + 0.01 oryzae_rxn15238_oryzae_c0_oryzae_c upper bound [fraction_reaction] ⇌ H+0 [oryzae_c] + NADH0 [oryzae_c] + beta-L-Arabinose0 [oryzae_c] + 0.01 oryzae_rxn15238_oryzae_c0_oryzae_c lower bound [fraction_reaction]
   Genes: oryzae_NC_016616_1_2241610_2242659

21. L-Arabitol:NADP+ 1-oxidoreductase, EC 1.1.1.21, 1.1.1.139
   NADP0 [oryzae_c] + L-Lyxitol0 [oryzae_c] + 0.01 oryzae_rxn15240_oryzae_c0_oryzae_c upper bound [fraction_reaction] ⇌ H+0 [oryzae_c] + NADPH0 [oryzae_c] + beta-L-Arabinose0 [oryzae_c] + 0.01 oryzae_rxn15240_oryzae_c0_oryzae_c lower bound [fraction_reaction]
   Genes: oryzae_NC_016616_1_2241610_2242659

22. L-Arabitol:NAD+ 1-oxidoreductase, EC 1.1.1.21, 1.1.1.139
   NAD0 [oryzae_c] + L-Lyxitol0 [oryzae_c] + 0.01 oryzae_rxn15239_oryzae_c0_oryzae_c upper bound [fraction_reaction] ⇌ H+0 [oryzae_c] + NADH0 [oryzae_c] + alpha-L-Arabinose0 [oryzae_c] + 0.01 oryzae_rxn15239_oryzae_c0_oryzae_c lower bound [fraction_reaction]
   Genes: oryzae_NC_016616_1_2241610_2242659

23. L-Arabitol:NADP+ 1-oxidoreductase, EC 1.1.1.21, 1.1.1.139
   NADP0 [oryzae_c] + L-Lyxitol0 [oryzae_c] + 0.01 oryzae_rxn15241_oryzae_c0_oryzae_c upper bound [fraction_reaction] ⇌ H+0 [oryzae_c] + NADPH0 [oryzae_c] + alpha-L-Arabinose0 [oryzae_c] + 0.01 oryzae_rxn15241_oryzae_c0_oryzae_c lower bound [fraction_reaction]
   Genes: oryzae_NC_016616_1_2241610_2242659

24. Lactaldehyde:NAD+ 1-oxidoreductase, EC 1.1.1.21, 1.1.1.139
   NAD0 [oryzae_c] + L-Lactaldehyde0 [oryzae_c] + 0.01 oryzae_rxn15341_oryzae_c0_oryzae_c upper bound [fraction_reaction] ⇌ H+0 [oryzae_c] + NADH0 [oryzae_c] + 2-Oxopropanal0 [oryzae_c] + 0.01 oryzae_rxn15341_oryzae_c0_oryzae_c lower bound [fraction_reaction]
   Genes: oryzae_NC_016616_1_2241610_2242659

25. Propane-1,2-diol:NAD+ 1-oxidoreductase, EC 1.1.1.21, 1.1.1.139
   NADP0 [oryzae_c] + (S)-Propane-1,2-diol0 [oryzae_c] + 0.01 oryzae_rxn15345_oryzae_c0_oryzae_c upper bound [fraction_reaction] ⇌ H+0 [oryzae_c] + NADPH0 [oryzae_c] + L-Lactaldehyde0 [oryzae_c] + 0.01 oryzae_rxn15345_oryzae_c0_oryzae_c lower bound [fraction_reaction]
   Genes: oryzae_NC_016616_1_2241610_2242659

26. Propane-1,2-diol:NAD+ 1-oxidoreductase, EC 1.1.1.21, 1.1.1.139
   NADP0 [oryzae_c] + (R)-1,2-Propanediol0 [oryzae_c] + 0.01 oryzae_rxn15346_oryzae_c0_oryzae_c upper bound [fraction_reaction] ⇌ H+0 [oryzae_c] + NADPH0 [oryzae_c] + D-Lactaldehyde0 [oryzae_c] + 0.01 oryzae_rxn15346_oryzae_c0_oryzae_c lower bound [fraction_reaction]
   Genes: oryzae_NC_016616_1_2241610_2242659

Genes: oryzae_NC_016616_1_2241610_2242659, oryzae_NC_016616_1_2369822_2368815